# De Novo Triacylglycerol Biosynthesis TG(i-21:0/17:0/i-17:0) (SMP0040905, PW041809)

Organism: Homo sapiens
Category: Metabolic

## Steps
1. NADH + Dihydroxyacetone phosphate + Hydrogen Ion => NAD + Glycerol 3-phosphate; catalysed by Glycerol-3-phosphate dehydrogenase [NAD(+)], cytoplasmic (GPD1)
2. Isoheneicosanoyl-CoA + Glycerol 3-phosphate => Coenzyme A + LPA(i-21:0/0:0); catalysed by Glycerol-3-phosphate acyltransferase 1, mitochondrial (GPAM)
3. Heptadecanoyl-CoA + LPA(i-21:0/0:0) => Coenzyme A + PA(i-21:0/17:0); catalysed by 1-acyl-sn-glycerol-3-phosphate acyltransferase alpha (AGPAT1)
4. Water + PA(i-21:0/17:0) => DG(i-21:0/17:0/0:0) + Phosphate; catalysed by Phosphatidate phosphatase LPIN1 (LPIN1)
5. DG(i-21:0/17:0/0:0) + Isoheptadecanoyl-CoA => Coenzyme A + TG(i-21:0/17:0/i-17:0); catalysed by Diacylglycerol O-acyltransferase 1 (DGAT1)

## Linked pathways
Glycolysis via Dihydroxyacetone phosphate

## Proteins
Glycerol-3-phosphate acyltransferase 1, mitochondrial (GPAM, Q9HCL2); Glycerol-3-phosphate dehydrogenase [NAD(+)], cytoplasmic (GPD1, P21695); 1-acyl-sn-glycerol-3-phosphate acyltransferase alpha (AGPAT1, Q99943); Diacylglycerol O-acyltransferase 1 (DGAT1, O75907); Phosphatidate phosphatase LPIN1 (LPIN1, Q14693)

## Metabolites
Coenzyme A; DG(i-21:0/17:0/0:0); Dihydroxyacetone phosphate; Glycerol 3-phosphate; Heptadecanoyl-CoA; Hydrogen Ion; Isoheneicosanoyl-CoA; Isoheptadecanoyl-CoA; LPA(i-21:0/0:0); NAD; NADH; PA(i-21:0/17:0); Phosphate; TG(i-21:0/17:0/i-17:0); Water

## Summary
A triglyceride (TG, triacylglycerol, TAG, or triacylglyceride) is an ester derived from glycerol and three fatty acids. Triglycerides are the main constituents of body fat in humans and other animals, as well as vegetable fat. They are also present in the blood to enable the bidirectional transference of adipose fat and blood glucose from the liver, and are a major component of human skin oils. (Wikipedia) De novo biosynthesis of triglycerides is also known as the phosphatidic acid pathway, and it is mainly associated with the liver and adipose tissue. All membrane-localized enzymes are coloured dark green in the image. First, dihydroxyacetone phosphate (or glycerone phosphate) from glycolysis is used by the cytosolic enzyme glycerol-3-phosphate dehydrogenase [NAD(+)] to synthesize sn-glycerol 3-phosphate. Second, the mitochondrial outer membrane enzyme glycerol-3-phosphate acyltransferase esterifies an acyl-group to the sn-1 position of sn-glycerol 3-phosphate to form 1-acyl-sn-glycerol 3-phosphate (lysophosphatidic acid or LPA). The next three steps are localized to the endoplasmic reticulum membrane. The enzyme 1-acyl-sn-glycerol-3-phosphate acyltransferase converts LPA into phosphatidic acid (1,2-diacyl-sn-glycerol 3-phosphate) by esterifying an acyl-group to the sn-2 position of the glycerol backbone. Next, magnesium-dependent phosphatidate phosphatase catalyzes the conversion of phosphatidic acid into diacylglycerol. Last, the enzyme diacylglycerol O-acyltransferase synthesizes triacylglycerol from diacylglycerol and a fatty acyl-CoA.

## References
PMID 18238778, PMID 21873652, PMID 16214399, PMID 8944226, PMID 24549054, PMID 7772607, PMID 14702039, PMID 17974005